output_orthofinder_from_ec042 (PaulineGHG/aucomana): formaldehyde assimilation II (assimilatory RuMP Cycle)
Organism: an organism or community that the file does not name
7 reactions and 11 genes.

1. transketolase 2 (1TRANSKETO-RXN)
   D-sedoheptulose 7-phosphate + D-glyceraldehyde 3-phosphate ⇌ D-ribose 5-phosphate + D-xylulose 5-phosphate  (cytosol)
   Genes: (c2990 and c4759) or (c3520)

2. ribose 5-phosphate isomerase A (RIB5PISOM-RXN)
   D-ribose 5-phosphate ⇌ D-ribulose 5-phosphate  (cytosol)
   Genes: c3495

3. ribulose-phosphate 3-epimerase (RIBULP3EPIM-RXN)
   D-ribulose 5-phosphate ⇌ D-xylulose 5-phosphate  (cytosol)
   Genes: c4156

4. transketolase 2 (2TRANSKETO-RXN)
   D-erythrose 4-phosphate + D-xylulose 5-phosphate ⇌ β-D-fructofuranose 6-phosphate + D-glyceraldehyde 3-phosphate  (cytosol)
   Genes: (c2990 and c4759) or (c3520)

5. 6-phosphofructokinase isozyme 1 (6PFRUCTPHOS-RXN)
   ATP + β-D-fructofuranose 6-phosphate → H+ + ADP + β-D-fructose 1,6-bisphosphate  (cytosol)
   Genes: (c4867) or (c2121)

6. fructose-bisphosphate aldolase class 2 (F16ALDOLASE-RXN)
   β-D-fructose 1,6-bisphosphate ⇌ glycerone phosphate + D-glyceraldehyde 3-phosphate  (cytosol)
   Genes: (c3503) or (c2623)

7. transaldolase A (TRANSALDOL-RXN)
   D-sedoheptulose 7-phosphate + D-glyceraldehyde 3-phosphate ⇌ β-D-fructofuranose 6-phosphate + D-erythrose 4-phosphate  (cytosol)
   Genes: (c2989) or (c0012)